# Metabolic pathways - Enterobacter sp. R4-368 (part 2 of 9)
KEGG pathway enr01100
Organism: Enterobacter sp. R4-368 (Prokaryotes > Bacteria > Enterobacteria > Enterobacter)
The steps and any description are KEGG's general ones. This genome's genes are matched to them by orthology.

Pentose phosphate pathway (Pentose phosphate cycle) (module M00004, complete in this genome):
3. 6-Phospho-D-gluconate <=> D-Ribulose 5-phosphate. 6-Phospho-D-gluconate + NADP+ <=> D-Ribulose 5-phosphate + CO2 + NADPH + H+ (R01528, EC 1.1.1.44). Catalysed by 6-phosphogluconate dehydrogenase: H650_05970. Alternatively: 6-Phospho-D-gluconate + NAD+ <=> D-Ribulose 5-phosphate + CO2 + NADH + H+ (R10221, EC 1.1.1.343). Catalysed by 6-phosphogluconate dehydrogenase: H650_05970.
4. D-Ribulose 5-phosphate <=> D-Xylulose 5-phosphate (R01529, EC 5.1.3.1). Catalysed by ribulose-phosphate 3-epimerase: H650_13330.
5. From the product of step 3: D-Ribulose 5-phosphate <=> D-Ribose 5-phosphate. D-Ribose 5-phosphate <=> D-Ribulose 5-phosphate (R01056, EC 5.3.1.6). Catalysed by ribose 5-phosphate isomerase A: H650_10890.
6. D-Ribose 5-phosphate + D-Xylulose 5-phosphate <=> Sedoheptulose 7-phosphate + D-Glyceraldehyde 3-phosphate. Sedoheptulose 7-phosphate + D-Glyceraldehyde 3-phosphate <=> D-Ribose 5-phosphate + D-Xylulose 5-phosphate (R01641, EC 2.2.1.1). Catalysed by transketolase: H650_07365, H650_07370, H650_08085, H650_10935.
7. Sedoheptulose 7-phosphate + D-Glyceraldehyde 3-phosphate <=> D-Erythrose 4-phosphate + D-Fructose 6-phosphate (R08575, EC 2.2.1.2). Catalysed by transaldolase: H650_08080, H650_18970.
8. D-Erythrose 4-phosphate + D-Xylulose 5-phosphate <=> D-Fructose 6-phosphate + D-Glyceraldehyde 3-phosphate. D-Fructose 6-phosphate + D-Glyceraldehyde 3-phosphate <=> D-Erythrose 4-phosphate + D-Xylulose 5-phosphate (R01067, EC 2.2.1.1). Catalysed by transketolase: H650_07365, H650_07370, H650_08085, H650_10935.
9. D-Fructose 6-phosphate <=> alpha-D-Glucose 6-phosphate. alpha-D-Glucose 6-phosphate <=> D-Fructose 6-phosphate (R13199, EC 5.3.1.9). Catalysed by glucose-6-phosphate isomerase: pgi (H650_16760).
10. alpha-D-Glucose 6-phosphate <=> beta-D-Glucose 6-phosphate (R02739, EC 5.1.3.15, 5.3.1.9). Catalysed by glucose-6-phosphate 1-epimerase: H650_04510; glucose-6-phosphate isomerase: pgi.

Heme biosynthesis, plants and bacteria, glutamate => heme (module M00121, complete in this genome):
1. L-Glutamate <=> L-Glutamyl-tRNA(Glu). tRNA(Glu) + L-Glutamate + ATP <=> L-Glutamyl-tRNA(Glu) + Diphosphate + AMP (R05578, EC 6.1.1.17). Catalysed by glutamyl-tRNA synthetase: gltX (H650_07930).
2. L-Glutamyl-tRNA(Glu) <=> (S)-4-Amino-5-oxopentanoate. L-Glutamyl-tRNA(Glu) + NADPH + H+ <=> (S)-4-Amino-5-oxopentanoate + tRNA(Glu) + NADP+ (R04109, EC 1.2.1.70). Catalysed by glutamyl-tRNA reductase: hemA (H650_01565).
3. (S)-4-Amino-5-oxopentanoate <=> 5-Aminolevulinate. 5-Aminolevulinate <=> (S)-4-Amino-5-oxopentanoate (R02272, EC 5.4.3.8). Catalysed by glutamate-1-semialdehyde 2,1-aminomutase: H650_19560.
4. 5-Aminolevulinate <=> Porphobilinogen. 2 5-Aminolevulinate <=> Porphobilinogen + 2 H2O (R00036, EC 4.2.1.24). Catalysed by porphobilinogen synthase: H650_20300.
5. Porphobilinogen <=> Hydroxymethylbilane. 4 Porphobilinogen + H2O <=> Hydroxymethylbilane + 4 Ammonia (R00084, EC 2.5.1.61). Catalysed by hydroxymethylbilane synthase: hemC (H650_16165).
6. Hydroxymethylbilane <=> Uroporphyrinogen III. Hydroxymethylbilane <=> Uroporphyrinogen III + H2O (R03165, EC 4.2.1.75). Catalysed by uroporphyrinogen-III synthase: hemD (H650_16160).
7. Uroporphyrinogen III <=> Coproporphyrinogen III. Uroporphyrinogen III <=> Coproporphyrinogen III + 4 CO2 (R03197, EC 4.1.1.37). Catalysed by uroporphyrinogen decarboxylase: hemE (H650_16570).
8. Coproporphyrinogen III <=> Protoporphyrinogen IX. Coproporphyrinogen III + Oxygen <=> Protoporphyrinogen IX + 2 CO2 + 2 H2O (R03220, EC 1.3.3.3). Catalysed by coproporphyrinogen III oxidase: H650_08070. Alternatively: Coproporphyrinogen III + 2 S-Adenosyl-L-methionine <=> Protoporphyrinogen IX + 2 CO2 + 2 L-Methionine + 2 5'-Deoxyadenosine (R06895, EC 1.3.98.3). Catalysed by oxygen-independent coproporphyrinogen III oxidase: H650_02860, H650_15340.
9. Protoporphyrinogen IX <=> Protoporphyrin. Protoporphyrinogen IX + 3 Quinone <=> Protoporphyrin + 3 Hydroquinone (R09489, EC 1.3.5.3). Catalysed by menaquinone-dependent protoporphyrinogen oxidase: hemG (H650_16385). Alternatively: Protoporphyrinogen IX + 3 Acceptor <=> Protoporphyrin + 3 Reduced acceptor (R12605, EC 1.3.99.-). Catalysed by protoporphyrinogen IX oxidase: H650_03940.
10. Protoporphyrin <=> Heme. Protoporphyrin + Fe2+ <=> Heme + 2 H+ (R00310, EC 4.98.1.1). Catalysed by protoporphyrin/coproporphyrin ferrochelatase: H650_20975.

Valine/isoleucine biosynthesis, pyruvate => valine / 2-oxobutanoate => isoleucine (module M00019, complete in this genome):
1. Pyruvate <=> (S)-2-Acetolactate. (S)-2-Acetolactate + CO2 <=> 2 Pyruvate (R00226, EC 2.2.1.6). Catalysed by acetolactate synthase I/II/III large subunit: H650_11320, H650_14815, H650_16000, H650_19220; acetolactate synthase I/III small subunit: H650_14810, ilvH (H650_19225); acetolactate synthase II small subunit: ilvM (H650_16005).
2. (S)-2-Acetolactate <=> 3-Hydroxy-3-methyl-2-oxobutanoic acid (R05071, EC 1.1.1.86). Catalysed by ketol-acid reductoisomerase: H650_16030.
3. 3-Hydroxy-3-methyl-2-oxobutanoic acid => (R)-2,3-Dihydroxy-3-methylbutanoate. (R)-2,3-Dihydroxy-3-methylbutanoate + NADP+ <=> 3-Hydroxy-3-methyl-2-oxobutanoic acid + NADPH + H+ (R04440, EC 1.1.1.86). Catalysed by ketol-acid reductoisomerase: H650_16030.
  Alternative to steps 2-3: (S)-2-Acetolactate => (R)-2,3-Dihydroxy-3-methylbutanoate. (R)-2,3-Dihydroxy-3-methylbutanoate + NADP+ <=> (S)-2-Acetolactate + NADPH + H+ (R04439, EC 1.1.1.86). Catalysed by ketol-acid reductoisomerase: H650_16030.
4. (R)-2,3-Dihydroxy-3-methylbutanoate <=> 3-Methyl-2-oxobutanoic acid. (R)-2,3-Dihydroxy-3-methylbutanoate <=> 3-Methyl-2-oxobutanoic acid + H2O (R04441, EC 4.2.1.9). Catalysed by dihydroxy-acid dehydratase: H650_16015.
5. 3-Methyl-2-oxobutanoic acid <=> L-Valine. L-Valine + 2-Oxoglutarate <=> 3-Methyl-2-oxobutanoic acid + L-Glutamate (R01214, EC 2.6.1.42). Catalysed by branched-chain amino acid aminotransferase: H650_16010.
6. New starting compound: 2-Oxobutanoate <=> (S)-2-Aceto-2-hydroxybutanoate. Pyruvate + 2-Oxobutanoate <=> (S)-2-Aceto-2-hydroxybutanoate + CO2 (R08648, EC 2.2.1.6). Catalysed by acetolactate synthase I/II/III large subunit: H650_11320, H650_14815, H650_16000, H650_19220; acetolactate synthase I/III small subunit: H650_14810, ilvH; acetolactate synthase II small subunit: ilvM.
7. (S)-2-Aceto-2-hydroxybutanoate <=> (R)-3-Hydroxy-3-methyl-2-oxopentanoate (R05069, EC 1.1.1.86). Catalysed by ketol-acid reductoisomerase: H650_16030.
8. (R)-3-Hydroxy-3-methyl-2-oxopentanoate => (R)-2,3-Dihydroxy-3-methylpentanoate. (R)-2,3-Dihydroxy-3-methylpentanoate + NADP+ <=> (R)-3-Hydroxy-3-methyl-2-oxopentanoate + NADPH + H+ (R05068, EC 1.1.1.86). Catalysed by ketol-acid reductoisomerase: H650_16030.
9. (R)-2,3-Dihydroxy-3-methylpentanoate <=> (S)-3-Methyl-2-oxopentanoic acid. (R)-2,3-Dihydroxy-3-methylpentanoate <=> (S)-3-Methyl-2-oxopentanoic acid + H2O (R05070, EC 4.2.1.9). Catalysed by dihydroxy-acid dehydratase: H650_16015.
10. (S)-3-Methyl-2-oxopentanoic acid <=> L-Isoleucine. L-Isoleucine + 2-Oxoglutarate <=> (S)-3-Methyl-2-oxopentanoic acid + L-Glutamate (R02199, EC 2.6.1.42). Catalysed by branched-chain amino acid aminotransferase: H650_16010.

Methionine salvage pathway (module M00034, complete in this genome):
1. L-Methionine <=> S-Adenosyl-L-methionine. Orthophosphate + Diphosphate + S-Adenosyl-L-methionine <=> ATP + L-Methionine + H2O (R00177, EC 2.5.1.6). Catalysed by S-adenosylmethionine synthetase: H650_10950.
2. S-Adenosyl-L-methionine <=> S-Adenosylmethioninamine. S-Adenosyl-L-methionine + H+ <=> S-Adenosylmethioninamine + CO2 (R00178, EC 4.1.1.50). Catalysed by S-adenosylmethionine decarboxylase: H650_19440.
3. S-Adenosylmethioninamine <=> 5'-Methylthioadenosine. S-Adenosylmethioninamine + Putrescine <=> 5'-Methylthioadenosine + Spermidine (R01920, EC 2.5.1.16). Catalysed by spermidine synthase: H650_19445.
4. 5'-Methylthioadenosine <=> 5-Methylthio-D-ribose. 5'-Methylthioadenosine + H2O <=> Adenine + 5-Methylthio-D-ribose (R01401, EC 3.2.2.9). Catalysed by adenosylhomocysteine nucleosidase: H650_19585.
5. 5-Methylthio-D-ribose <=> S-Methyl-5-thio-D-ribose 1-phosphate. ATP + 5-Methylthio-D-ribose <=> ADP + S-Methyl-5-thio-D-ribose 1-phosphate (R04143, EC 2.7.1.100). Catalysed by 5-methylthioribose kinase: H650_21700.
  Alternative to steps 4-5: 5'-Methylthioadenosine <=> S-Methyl-5-thio-D-ribose 1-phosphate. 5'-Methylthioadenosine + Orthophosphate <=> Adenine + S-Methyl-5-thio-D-ribose 1-phosphate (R01402, EC 2.4.2.28). Catalysed by purine-nucleoside/S-methyl-5'-thioadenosine phosphorylase / adenosine deaminase: H650_08735.
6. S-Methyl-5-thio-D-ribose 1-phosphate <=> S-Methyl-5-thio-D-ribulose 1-phosphate (R04420, EC 5.3.1.23). Catalysed by methylthioribose-1-phosphate isomerase: H650_21705.
7. S-Methyl-5-thio-D-ribulose 1-phosphate <=> 2,3-Diketo-5-methylthiopentyl-1-phosphate. S-Methyl-5-thio-D-ribulose 1-phosphate <=> 2,3-Diketo-5-methylthiopentyl-1-phosphate + H2O (R07392, EC 4.2.1.109). Catalysed by methylthioribulose-1-phosphate dehydratase: H650_21880.
8. 2,3-Diketo-5-methylthiopentyl-1-phosphate <=> 2-Hydroxy-3-keto-5-methylthiopentenyl-1-phosphate. Reaction R07393. No gene is listed for this step.
9. 2-Hydroxy-3-keto-5-methylthiopentenyl-1-phosphate <=> 1,2-Dihydroxy-5-(methylthio)pent-1-en-3-one. Reaction R07394. No gene is listed for this step.
  Alternative to steps 8-9: 2,3-Diketo-5-methylthiopentyl-1-phosphate <=> 1,2-Dihydroxy-5-(methylthio)pent-1-en-3-one. 2,3-Diketo-5-methylthiopentyl-1-phosphate + H2O <=> 1,2-Dihydroxy-5-(methylthio)pent-1-en-3-one + Orthophosphate (R07395, EC 3.1.3.77). Catalysed by enolase-phosphatase E1: H650_21875.
10. 1,2-Dihydroxy-5-(methylthio)pent-1-en-3-one <=> 4-Methylthio-2-oxobutanoic acid. 1,2-Dihydroxy-5-(methylthio)pent-1-en-3-one + Oxygen <=> 4-Methylthio-2-oxobutanoic acid + Formate (R07364, EC 1.13.11.54). Catalysed by 1,2-dihydroxy-3-keto-5-methylthiopentene dioxygenase: H650_21870.
11. 4-Methylthio-2-oxobutanoic acid <=> L-Methionine. 4-Methylthio-2-oxobutanoic acid + L-Glutamate <=> L-Methionine + 2-Oxoglutarate (R07396, EC 2.6.1.57). Catalysed by aromatic-amino-acid transaminase: H650_16920.

Histidine biosynthesis, PRPP => histidine (module M00026, complete in this genome):
1. 5-Phospho-alpha-D-ribose 1-diphosphate <=> 1-(5-Phospho-D-ribosyl)-ATP. 1-(5-Phospho-D-ribosyl)-ATP + Diphosphate <=> ATP + 5-Phospho-alpha-D-ribose 1-diphosphate (R01071, EC 2.4.2.17). Catalysed by ATP phosphoribosyltransferase: hisG (H650_05915).
2. 1-(5-Phospho-D-ribosyl)-ATP <=> Phosphoribosyl-AMP. 1-(5-Phospho-D-ribosyl)-ATP + H2O <=> Phosphoribosyl-AMP + Diphosphate (R04035, EC 3.6.1.31). Catalysed by phosphoribosyl-AMP cyclohydrolase / phosphoribosyl-ATP pyrophosphohydrolase: H650_05950.
3. Phosphoribosyl-AMP <=> 5-(5-Phospho-D-ribosylaminoformimino)-1-(5-phosphoribosyl)-imidazole-4-carboxamide. Phosphoribosyl-AMP + H2O <=> 5-(5-Phospho-D-ribosylaminoformimino)-1-(5-phosphoribosyl)-imidazole-4-carboxamide (R04037, EC 3.5.4.19). Catalysed by phosphoribosyl-AMP cyclohydrolase / phosphoribosyl-ATP pyrophosphohydrolase: H650_05950.
4. 5-(5-Phospho-D-ribosylaminoformimino)-1-(5-phosphoribosyl)-imidazole-4-carboxamide <=> N-(5'-Phospho-D-1'-ribulosylformimino)-5-amino-1-(5''-phospho-D-ribosyl)-4-imidazolecarboxamide (R04640, EC 5.3.1.16). Catalysed by phosphoribosylformimino-5-aminoimidazole carboxamide ribotide isomerase: H650_05940.
5. N-(5'-Phospho-D-1'-ribulosylformimino)-5-amino-1-(5''-phospho-D-ribosyl)-4-imidazolecarboxamide <=> D-erythro-1-(Imidazol-4-yl)glycerol 3-phosphate. N-(5'-Phospho-D-1'-ribulosylformimino)-5-amino-1-(5''-phospho-D-ribosyl)-4-imidazolecarboxamide + L-Glutamine <=> D-erythro-1-(Imidazol-4-yl)glycerol 3-phosphate + 1-(5'-Phosphoribosyl)-5-amino-4-imidazolecarboxamide + L-Glutamate (R04558, EC 4.3.2.10). Catalysed by imidazole glycerol-phosphate synthase subunit HisF: H650_05945; imidazole glycerol-phosphate synthase subunit HisH: hisH (H650_05935).
6. D-erythro-1-(Imidazol-4-yl)glycerol 3-phosphate <=> 3-(Imidazol-4-yl)-2-oxopropyl phosphate. D-erythro-1-(Imidazol-4-yl)glycerol 3-phosphate <=> 3-(Imidazol-4-yl)-2-oxopropyl phosphate + H2O (R03457, EC 4.2.1.19). Catalysed by imidazoleglycerol-phosphate dehydratase / histidinol-phosphatase: H650_05930.
7. 3-(Imidazol-4-yl)-2-oxopropyl phosphate <=> L-Histidinol phosphate. L-Histidinol phosphate + 2-Oxoglutarate <=> 3-(Imidazol-4-yl)-2-oxopropyl phosphate + L-Glutamate (R03243, EC 2.6.1.9). Catalysed by histidinol-phosphate aminotransferase: H650_05925.
8. L-Histidinol phosphate <=> L-Histidinol. L-Histidinol phosphate + H2O <=> L-Histidinol + Orthophosphate (R03013, EC 3.1.3.15). Catalysed by imidazoleglycerol-phosphate dehydratase / histidinol-phosphatase: H650_05930.
9. L-Histidinol <=> L-Histidinal. L-Histidinol + NAD+ <=> L-Histidinal + NADH + H+ (R03012, EC 1.1.1.23). Catalysed by histidinol dehydrogenase: hisD (H650_05920).
10. L-Histidinal <=> L-Histidine. L-Histidinal + H2O + NAD+ <=> L-Histidine + NADH + H+ (R01163, EC 1.1.1.23). Catalysed by histidinol dehydrogenase: hisD.

KDO2-lipid A biosynthesis, Raetz pathway, LpxL-LpxM type (module M00060, complete in this genome):
1. UDP-N-acetyl-alpha-D-glucosamine <=> UDP-3-O-(3-hydroxytetradecanoyl)-N-acetylglucosamine. (3R)-3-Hydroxytetradecanoyl-[acyl-carrier protein] + UDP-N-acetyl-alpha-D-glucosamine <=> Acyl-carrier protein + UDP-3-O-(3-hydroxytetradecanoyl)-N-acetylglucosamine (R04567, EC 2.3.1.129). Catalysed by UDP-N-acetylglucosamine acyltransferase: H650_19685.
2. UDP-3-O-(3-hydroxytetradecanoyl)-N-acetylglucosamine <=> UDP-3-O-(3-hydroxytetradecanoyl)-D-glucosamine. UDP-3-O-(3-hydroxytetradecanoyl)-N-acetylglucosamine + H2O <=> UDP-3-O-(3-hydroxytetradecanoyl)-D-glucosamine + Acetate (R04587, EC 3.5.1.108). Catalysed by UDP-3-O-[3-hydroxymyristoyl] N-acetylglucosamine deacetylase: lpxC (H650_19310).
3. UDP-3-O-(3-hydroxytetradecanoyl)-D-glucosamine <=> UDP-2,3-bis(3-hydroxytetradecanoyl)glucosamine. UDP-3-O-(3-hydroxytetradecanoyl)-D-glucosamine + (3R)-3-Hydroxytetradecanoyl-[acyl-carrier protein] <=> UDP-2,3-bis(3-hydroxytetradecanoyl)glucosamine + Acyl-carrier protein (R04550, EC 2.3.1.191). Catalysed by UDP-3-O-[3-hydroxymyristoyl] glucosamine N-acyltransferase: lpxD (H650_19675).
4. UDP-2,3-bis(3-hydroxytetradecanoyl)glucosamine <=> Lipid X. UDP-2,3-bis(3-hydroxytetradecanoyl)glucosamine + H2O <=> UMP + Lipid X (R04549, EC 3.6.1.54). Catalysed by UDP-2,3-diacylglucosamine hydrolase: H650_21110.
5. UDP-2,3-bis(3-hydroxytetradecanoyl)glucosamine + Lipid X <=> Lipid A disaccharide. UDP-2,3-bis(3-hydroxytetradecanoyl)glucosamine + Lipid X <=> UDP + Lipid A disaccharide (R04606, EC 2.4.1.182). Catalysed by lipid-A-disaccharide synthase: lpxB (H650_19690).
6. Lipid A disaccharide <=> 2,3,2'3'-Tetrakis(3-hydroxytetradecanoyl)-D-glucosaminyl-1,6-beta-D-glucosamine 1,4'-bisphosphate. ATP + Lipid A disaccharide <=> ADP + 2,3,2'3'-Tetrakis(3-hydroxytetradecanoyl)-D-glucosaminyl-1,6-beta-D-glucosamine 1,4'-bisphosphate (R04657, EC 2.7.1.130). Catalysed by tetraacyldisaccharide 4'-kinase: lpxK (H650_23400).
7. 2,3,2'3'-Tetrakis(3-hydroxytetradecanoyl)-D-glucosaminyl-1,6-beta-D-glucosamine 1,4'-bisphosphate <=> 3-Deoxy-D-manno-octulosonyl-lipid IV(A). 2,3,2'3'-Tetrakis(3-hydroxytetradecanoyl)-D-glucosaminyl-1,6-beta-D-glucosamine 1,4'-bisphosphate + CMP-3-deoxy-D-manno-octulosonate <=> 3-Deoxy-D-manno-octulosonyl-lipid IV(A) + CMP (R04658, EC 2.4.99.12). Catalysed by 3-deoxy-D-manno-octulosonic-acid transferase: H650_14495.
8. 3-Deoxy-D-manno-octulosonyl-lipid IV(A) <=> KDO2-lipid IVA. 3-Deoxy-D-manno-octulosonyl-lipid IV(A) + CMP-3-deoxy-D-manno-octulosonate <=> KDO2-lipid IVA + CMP (R05074, EC 2.4.99.13). Catalysed by 3-deoxy-D-manno-octulosonic-acid transferase: H650_14495.
9. KDO2-lipid IVA <=> Lauroyl-KDO2-lipid IV(A). Dodecanoyl-[acyl-carrier protein] + KDO2-lipid IVA <=> Lauroyl-KDO2-lipid IV(A) + Acyl-carrier protein (R05146, EC 2.3.1.241). Catalysed by Kdo2-lipid IVA lauroyltransferase/acyltransferase: H650_24350.
10. Lauroyl-KDO2-lipid IV(A) <=> KDO2-lipid A. Tetradecanoyl-[acp] + Lauroyl-KDO2-lipid IV(A) <=> KDO2-lipid A + Acyl-carrier protein (R05075, EC 2.3.1.243). Catalysed by lauroyl-Kdo2-lipid IVA myristoyltransferase: H650_05005.

Glycolysis (Embden-Meyerhof pathway), glucose => pyruvate (module M00001, complete in this genome):
1. alpha-D-Glucose <=> alpha-D-Glucose 6-phosphate. ATP + alpha-D-Glucose <=> ADP + alpha-D-Glucose 6-phosphate (R01786, EC 2.7.1.2). Catalysed by glucokinase: glk (H650_07690).
2. alpha-D-Glucose 6-phosphate <=> D-Fructose 6-phosphate. Reaction R13199 (pgi), as in step 9 of module M00004.
3. D-Fructose 6-phosphate <=> D-Fructose 1,6-bisphosphate. ATP + D-Fructose 6-phosphate <=> ADP + D-Fructose 1,6-bisphosphate (R00756, EC 2.7.1.11). Catalysed by 6-phosphofructokinase 1: H650_15705.
4. D-Fructose 1,6-bisphosphate <=> Glycerone phosphate + D-Glyceraldehyde 3-phosphate (R01068, EC 4.1.2.13). Catalysed by fructose-bisphosphate aldolase, class II: H650_10915, H650_17195; fructose-bisphosphate aldolase, class I: H650_06255.
5. Glycerone phosphate <=> D-Glyceraldehyde 3-phosphate. D-Glyceraldehyde 3-phosphate <=> Glycerone phosphate (R01015, EC 5.3.1.1). Catalysed by triosephosphate isomerase (TIM): H650_15725.
6. D-Glyceraldehyde 3-phosphate <=> 3-Phospho-D-glyceroyl phosphate. D-Glyceraldehyde 3-phosphate + Orthophosphate + NAD+ <=> 3-Phospho-D-glyceroyl phosphate + NADH + H+ (R01061, EC 1.2.1.12). Catalysed by glyceraldehyde 3-phosphate dehydrogenase (phosphorylating): H650_01060, H650_02255, H650_04505.
7. 3-Phospho-D-glyceroyl phosphate <=> 3-Phospho-D-glycerate. ATP + 3-Phospho-D-glycerate <=> ADP + 3-Phospho-D-glyceroyl phosphate (R01512, EC 2.7.2.3). Catalysed by phosphoglycerate kinase: H650_10920.
8. 3-Phospho-D-glycerate <=> 2-Phospho-D-glycerate. 2-Phospho-D-glycerate <=> 3-Phospho-D-glycerate (R01518, EC 5.4.2.11, 5.4.2.12). Catalysed by 2,3-bisphosphoglycerate-dependent phosphoglycerate mutase: gpmA (H650_22470); 2,3-bisphosphoglycerate-independent phosphoglycerate mutase: H650_14415; 2,3-bisphosphoglycerate-dependent phosphoglycerate mutase: H650_18905.
9. 2-Phospho-D-glycerate <=> Phosphoenolpyruvate. 2-Phospho-D-glycerate <=> Phosphoenolpyruvate + H2O (R00658, EC 4.2.1.11). Catalysed by enolase 1/2/3: eno (H650_20010).
10. Phosphoenolpyruvate <=> Pyruvate. ATP + Pyruvate <=> ADP + Phosphoenolpyruvate (R00200, EC 2.7.1.40). Catalysed by pyruvate kinase: H650_04125, H650_05000.

Lysine biosynthesis, succinyl-DAP pathway, aspartate => lysine (module M00016, complete in this genome):
1. L-Aspartate <=> 4-Phospho-L-aspartate. ATP + L-Aspartate <=> ADP + 4-Phospho-L-aspartate (R00480, EC 2.7.2.4). Catalysed by aspartate kinase: H650_03045, H650_16755; bifunctional aspartokinase / homoserine dehydrogenase 1: thrA (H650_18945); bifunctional aspartokinase / homoserine dehydrogenase 2: metL (H650_15820).
2. 4-Phospho-L-aspartate <=> L-Aspartate 4-semialdehyde. L-Aspartate 4-semialdehyde + Orthophosphate + NADP+ <=> 4-Phospho-L-aspartate + NADPH + H+ (R02291, EC 1.2.1.11). Catalysed by aspartate-semialdehyde dehydrogenase: H650_13535.
3. L-Aspartate 4-semialdehyde <=> (2S,4S)-4-Hydroxy-2,3,4,5-tetrahydrodipicolinate. L-Aspartate 4-semialdehyde + Pyruvate <=> (2S,4S)-4-Hydroxy-2,3,4,5-tetrahydrodipicolinate + H2O (R10147, EC 4.3.3.7). Catalysed by 4-hydroxy-tetrahydrodipicolinate synthase: H650_08165, H650_14650.
4. (2S,4S)-4-Hydroxy-2,3,4,5-tetrahydrodipicolinate <=> 2,3,4,5-Tetrahydrodipicolinate. 2,3,4,5-Tetrahydrodipicolinate + NAD+ + H2O <=> (2S,4S)-4-Hydroxy-2,3,4,5-tetrahydrodipicolinate + NADH + H+ (R04198, EC 1.17.1.8). Catalysed by 4-hydroxy-tetrahydrodipicolinate reductase: H650_19045. Alternatively: 2,3,4,5-Tetrahydrodipicolinate + NADP+ + H2O <=> (2S,4S)-4-Hydroxy-2,3,4,5-tetrahydrodipicolinate + NADPH + H+ (R04199, EC 1.17.1.8). Catalysed by 4-hydroxy-tetrahydrodipicolinate reductase: H650_19045.
5. 2,3,4,5-Tetrahydrodipicolinate <=> N-Succinyl-2-L-amino-6-oxoheptanedioate. Succinyl-CoA + 2,3,4,5-Tetrahydrodipicolinate + H2O <=> CoA + N-Succinyl-2-L-amino-6-oxoheptanedioate (R04365, EC 2.3.1.117). Catalysed by 2,3,4,5-tetrahydropyridine-2,6-dicarboxylate N-succinyltransferase: dapD (H650_19610).
6. N-Succinyl-2-L-amino-6-oxoheptanedioate <=> N-Succinyl-LL-2,6-diaminoheptanedioate. N-Succinyl-LL-2,6-diaminoheptanedioate + 2-Oxoglutarate <=> N-Succinyl-2-L-amino-6-oxoheptanedioate + L-Glutamate (R04475, EC 2.6.1.17). Catalysed by acetylornithine/N-succinyldiaminopimelate aminotransferase: argD (H650_13265).
7. N-Succinyl-LL-2,6-diaminoheptanedioate <=> LL-2,6-Diaminoheptanedioate. N-Succinyl-LL-2,6-diaminoheptanedioate + H2O <=> Succinate + LL-2,6-Diaminoheptanedioate (R02734, EC 3.5.1.18). Catalysed by succinyl-diaminopimelate desuccinylase: H650_08130.
8. LL-2,6-Diaminoheptanedioate <=> meso-2,6-Diaminoheptanedioate (R02735, EC 5.1.1.7). Catalysed by diaminopimelate epimerase: dapF (H650_16185).
9. meso-2,6-Diaminoheptanedioate <=> L-Lysine. meso-2,6-Diaminoheptanedioate <=> L-Lysine + CO2 (R00451, EC 4.1.1.20). Catalysed by diaminopimelate decarboxylase: H650_10430.

Methionine biosynthesis, aspartate => homoserine => methionine (module M00017, complete in this genome):
1. L-Aspartate <=> 4-Phospho-L-aspartate. Reaction R00480 (H650_03045, H650_16755, thrA, metL), as in step 1 of module M00016.
2. 4-Phospho-L-aspartate <=> L-Aspartate 4-semialdehyde. Reaction R02291 (H650_13535), as in step 2 of module M00016.
3. L-Aspartate 4-semialdehyde <=> L-Homoserine. L-Homoserine + NAD+ <=> L-Aspartate 4-semialdehyde + NADH + H+ (R01773, EC 1.1.1.3). Catalysed by bifunctional aspartokinase / homoserine dehydrogenase 1: thrA; bifunctional aspartokinase / homoserine dehydrogenase 2: metL. Alternatively: L-Homoserine + NADP+ <=> L-Aspartate 4-semialdehyde + NADPH + H+ (R01775, EC 1.1.1.3). Catalysed by bifunctional aspartokinase / homoserine dehydrogenase 1: thrA; bifunctional aspartokinase / homoserine dehydrogenase 2: metL.
4. L-Homoserine <=> O-Succinyl-L-homoserine. Succinyl-CoA + L-Homoserine <=> CoA + O-Succinyl-L-homoserine (R01777, EC 2.3.1.46). Catalysed by homoserine O-succinyltransferase/O-acetyltransferase: H650_16645.
5. O-Succinyl-L-homoserine <=> L-Cystathionine. O-Succinyl-L-homoserine + L-Cysteine <=> L-Cystathionine + Succinate (R03260, EC 2.5.1.48). Catalysed by cystathionine gamma-synthase: H650_15815.
6. From the product of step 3: L-Homoserine <=> O-Phospho-L-homoserine. ATP + L-Homoserine <=> ADP + O-Phospho-L-homoserine (R01771, EC 2.7.1.39). Catalysed by homoserine kinase: H650_18950.
7. O-Phospho-L-homoserine <=> L-Cystathionine. Reaction R13363. No gene is listed for this step.
8. L-Cystathionine <=> L-Homocysteine. L-Cystathionine + H2O <=> L-Homocysteine + Ammonia + Pyruvate (R01286, EC 4.4.1.13). Catalysed by cysteine-S-conjugate beta-lyase: H650_11515; cysteine-S-conjugate beta-lyase: H650_03875.
9. L-Homocysteine <=> L-Methionine. 5-Methyltetrahydrofolate + L-Homocysteine <=> Tetrahydrofolate + L-Methionine (R00946, EC 2.1.1.13). Catalysed by 5-methyltetrahydrofolate--homocysteine methyltransferase: metH (H650_16685). Alternatively: 5-Methyltetrahydropteroyltri-L-glutamate + L-Homocysteine <=> Tetrahydropteroyltri-L-glutamate + L-Methionine (R04405, EC 2.1.1.14). Catalysed by 5-methyltetrahydropteroyltriglutamate--homocysteine methyltransferase: H650_16275.

Cobalamin biosynthesis, cobyrinate a,c-diamide => cobalamin (module M00122, complete in this genome):
1. Cob(II)yrinate a,c diamide <=> Adenosyl cobyrinate a,c diamide. 2 ATP + 2 Cob(II)yrinate a,c diamide + [Reduced NADPH---hemoprotein reductase] <=> 2 Triphosphate + 2 Adenosyl cobyrinate a,c diamide + [Oxidized NADPH---hemoprotein reductase] (R12184, EC 2.5.1.17). Catalysed by cob(I)alamin adenosyltransferase: H650_01885.
2. Adenosyl cobyrinate a,c diamide <=> Adenosyl cobyrinate hexaamide. Adenosyl cobyrinate a,c diamide + 4 L-Glutamine + 4 ATP + 4 H2O <=> Adenosyl cobyrinate hexaamide + 4 L-Glutamate + 4 Orthophosphate + 4 ADP (R05225, EC 6.3.5.10). Catalysed by adenosylcobyric acid synthase: H650_05800.
3. Adenosyl cobyrinate hexaamide <=> Adenosyl cobinamide. ATP + Adenosyl cobyrinate hexaamide + (R)-1-Aminopropan-2-ol <=> ADP + Orthophosphate + Adenosyl cobinamide (R07302, EC 6.3.1.10). Catalysed by adenosylcobinamide-phosphate synthase: H650_05855.
4. Adenosyl cobinamide <=> Adenosyl cobinamide phosphate. Adenosyl cobinamide + ATP <=> Adenosyl cobinamide phosphate + ADP (R05221, EC 2.7.1.156). Catalysed by adenosylcobinamide kinase / adenosylcobinamide-phosphate guanylyltransferase: cobU (H650_05795). Alternatively: Adenosyl cobinamide + GTP <=> Adenosyl cobinamide phosphate + GDP (R06558, EC 2.7.1.156). Catalysed by adenosylcobinamide kinase / adenosylcobinamide-phosphate guanylyltransferase: cobU.
  Alternative to steps 3-4: Adenosyl cobyrinate hexaamide <=> Adenosyl cobinamide phosphate. Adenosyl cobyrinate hexaamide + D-1-Aminopropan-2-ol O-phosphate + ATP <=> Adenosyl cobinamide phosphate + ADP + Orthophosphate (R06529, EC 6.3.1.10). Catalysed by adenosylcobinamide-phosphate synthase: H650_05855.
5. Adenosyl cobinamide phosphate <=> Adenosine-GDP-cobinamide. Adenosyl cobinamide phosphate + GTP <=> Adenosine-GDP-cobinamide + Diphosphate (R05222, EC 2.7.7.62). Catalysed by adenosylcobinamide kinase / adenosylcobinamide-phosphate guanylyltransferase: cobU.
6. New starting compound: Dimethylbenzimidazole <=> N1-(5-Phospho-alpha-D-ribosyl)-5,6-dimethylbenzimidazole. Nicotinate D-ribonucleotide + Dimethylbenzimidazole <=> Nicotinate + N1-(5-Phospho-alpha-D-ribosyl)-5,6-dimethylbenzimidazole + H+ (R04148, EC 2.4.2.21). Catalysed by nicotinate-nucleotide--dimethylbenzimidazole phosphoribosyltransferase: cobT (H650_05785).
7. N1-(5-Phospho-alpha-D-ribosyl)-5,6-dimethylbenzimidazole <=> alpha-Ribazole. N1-(5-Phospho-alpha-D-ribosyl)-5,6-dimethylbenzimidazole + H2O <=> alpha-Ribazole + Orthophosphate (R04594, EC 3.1.3.73). Catalysed by alpha-ribazole phosphatase: H650_22030.
8. Adenosine-GDP-cobinamide + alpha-Ribazole <=> Cobamide coenzyme. Cobamide coenzyme + GMP <=> Adenosine-GDP-cobinamide + alpha-Ribazole (R05223, EC 2.7.8.26). Catalysed by adenosylcobinamide-GDP ribazoletransferase: cobS (H650_05790).

Pimeloyl-ACP biosynthesis, BioC-BioH pathway, malonyl-ACP => pimeloyl-ACP (module M00572, complete in this genome):
1. Malonyl-[acyl-carrier protein] <=> Malonyl-[acp] methyl ester. S-Adenosyl-L-methionine + Malonyl-[acyl-carrier protein] <=> S-Adenosyl-L-homocysteine + Malonyl-[acp] methyl ester (R09543, EC 2.1.1.197). Catalysed by malonyl-CoA O-methyltransferase: H650_22570.
2. Malonyl-[acp] methyl ester <=> 3-Ketoglutaryl-[acp] methyl ester. Malonyl-[acp] methyl ester + Malonyl-[acyl-carrier protein] <=> 3-Ketoglutaryl-[acp] methyl ester + CO2 + Acyl-carrier protein (R10115, EC 2.3.1.179, 2.3.1.41). Catalysed by 3-oxoacyl-[acyl-carrier-protein] synthase I: H650_07520; 3-oxoacyl-[acyl-carrier-protein] synthase II: H650_07045, H650_19835, H650_24575.
3. 3-Ketoglutaryl-[acp] methyl ester <=> 3-Hydroxyglutaryl-[acp] methyl ester. 3-Ketoglutaryl-[acp] methyl ester + NADPH + H+ <=> 3-Hydroxyglutaryl-[acp] methyl ester + NADP+ (R10116, EC 1.1.1.100). Catalysed by 3-oxoacyl-[acyl-carrier protein] reductase: H650_07030, H650_21645, H650_23670, H650_24085, H650_24185, fabG.
4. 3-Hydroxyglutaryl-[acp] methyl ester <=> Enoylglutaryl-[acp] methyl ester. 3-Hydroxyglutaryl-[acp] methyl ester <=> Enoylglutaryl-[acp] methyl ester + H2O (R10117, EC 4.2.1.59). Catalysed by 3-hydroxyacyl-[acyl-carrier-protein] dehydratase: H650_19680.
5. Enoylglutaryl-[acp] methyl ester <=> Glutaryl-[acp] methyl ester. Enoylglutaryl-[acp] methyl ester + NADPH + H+ <=> Glutaryl-[acp] methyl ester + NADP+ (R10118, EC 1.3.1.10). Catalysed by enoyl-[acyl-carrier protein] reductase I: H650_01995.
6. Glutaryl-[acp] methyl ester <=> 3-Ketopimeloyl-[acp] methyl ester. Glutaryl-[acp] methyl ester + Malonyl-[acyl-carrier protein] <=> 3-Ketopimeloyl-[acp] methyl ester + CO2 + Acyl-carrier protein (R10119, EC 2.3.1.179, 2.3.1.41). Catalysed by 3-oxoacyl-[acyl-carrier-protein] synthase I: H650_07520; 3-oxoacyl-[acyl-carrier-protein] synthase II: H650_07045, H650_19835, H650_24575.
7. 3-Ketopimeloyl-[acp] methyl ester <=> 3-Hydroxypimeloyl-[acp] methyl ester. 3-Ketopimeloyl-[acp] methyl ester + NADPH + H+ <=> 3-Hydroxypimeloyl-[acp] methyl ester + NADP+ (R10120, EC 1.1.1.100). Catalysed by 3-oxoacyl-[acyl-carrier protein] reductase: H650_07030, H650_21645, H650_23670, H650_24085, H650_24185, fabG.
8. 3-Hydroxypimeloyl-[acp] methyl ester <=> Enoylpimeloyl-[acp] methyl ester. 3-Hydroxypimeloyl-[acp] methyl ester <=> Enoylpimeloyl-[acp] methyl ester + H2O (R10121, EC 4.2.1.59). Catalysed by 3-hydroxyacyl-[acyl-carrier-protein] dehydratase: H650_19680.
9. Enoylpimeloyl-[acp] methyl ester <=> Pimeloyl-[acyl-carrier protein] methyl ester. Enoylpimeloyl-[acp] methyl ester + NADPH + H+ <=> Pimeloyl-[acyl-carrier protein] methyl ester + NADP+ (R10122, EC 1.3.1.10). Catalysed by enoyl-[acyl-carrier protein] reductase I: H650_01995.
10. Pimeloyl-[acyl-carrier protein] methyl ester <=> Pimeloyl-[acyl-carrier protein]. Pimeloyl-[acyl-carrier protein] methyl ester + H2O <=> Pimeloyl-[acyl-carrier protein] + Methanol (R09725, EC 3.1.1.85). Catalysed by pimeloyl-[acyl-carrier protein] methyl ester esterase: H650_13450.

Riboflavin biosynthesis, plants and bacteria, GTP => riboflavin/FMN/FAD (module M00125, complete in this genome):
1. GTP <=> 2,5-Diamino-6-(5-phospho-D-ribosylamino)pyrimidin-4(3H)-one. GTP + 4 H2O <=> Formate + 2,5-Diamino-6-(5-phospho-D-ribosylamino)pyrimidin-4(3H)-one + 2 Orthophosphate (R00425, EC 3.5.4.25). Catalysed by GTP cyclohydrolase II: ribA (H650_01925).
2. 2,5-Diamino-6-(5-phospho-D-ribosylamino)pyrimidin-4(3H)-one <=> 5-Amino-6-(5'-phosphoribosylamino)uracil. 2,5-Diamino-6-(5-phospho-D-ribosylamino)pyrimidin-4(3H)-one + H2O <=> 5-Amino-6-(5'-phosphoribosylamino)uracil + Ammonia (R03459, EC 3.5.4.26). Catalysed by diaminohydroxyphosphoribosylaminopyrimidine deaminase / 5-amino-6-(5-phosphoribosylamino)uracil reductase: ribD (H650_20560).
3. 5-Amino-6-(5'-phosphoribosylamino)uracil <=> 5-Amino-6-(5'-phospho-D-ribitylamino)uracil. 5-Amino-6-(5'-phospho-D-ribitylamino)uracil + NADP+ <=> 5-Amino-6-(5'-phosphoribosylamino)uracil + NADPH + H+ (R03458, EC 1.1.1.193). Catalysed by diaminohydroxyphosphoribosylaminopyrimidine deaminase / 5-amino-6-(5-phosphoribosylamino)uracil reductase: ribD.
4. 5-Amino-6-(5'-phospho-D-ribitylamino)uracil <=> 5-Amino-6-(1-D-ribitylamino)uracil. 5-Amino-6-(5'-phospho-D-ribitylamino)uracil + H2O <=> 5-Amino-6-(1-D-ribitylamino)uracil + Orthophosphate (R07280, EC 3.1.3.104). Catalysed by FMN hydrolase / 5-amino-6-(5-phospho-D-ribitylamino)uracil phosphatase: H650_16200.
